Biosynthesis of nucleotide sugars - Brevundimonas naejangsanensis
KEGG pathway bne01250
Organism: Brevundimonas naejangsanensis (Prokaryotes > Bacteria > Alphaproteobacteria > Brevundimonas)
The steps and any description are KEGG's general ones. This genome's genes are matched to them by orthology.
Class: Pathway map

## UDP-MurNAc biosynthesis, Fru-6P => UDP-MurNAc (module M00995, complete in this genome)
1) D-Fructose 6-phosphate => D-Glucosamine 6-phosphate. L-Glutamine + D-Fructose 6-phosphate <=> L-Glutamate + D-Glucosamine 6-phosphate (R00768, EC 2.6.1.16). Catalysed by glutamine---fructose-6-phosphate transaminase (isomerizing): DA69_13070.
2) D-Glucosamine 6-phosphate => alpha-D-Glucosamine 1-phosphate. alpha-D-Glucosamine 1-phosphate <=> D-Glucosamine 6-phosphate (R02060, EC 5.4.2.10). Catalysed by phosphoglucosamine mutase: DA69_13075.
3) alpha-D-Glucosamine 1-phosphate => N-Acetyl-alpha-D-glucosamine 1-phosphate. Acetyl-CoA + alpha-D-Glucosamine 1-phosphate <=> CoA + N-Acetyl-alpha-D-glucosamine 1-phosphate (R05332, EC 2.3.1.157). Catalysed by bifunctional UDP-N-acetylglucosamine pyrophosphorylase / glucosamine-1-phosphate N-acetyltransferase: DA69_05435.
4) N-Acetyl-alpha-D-glucosamine 1-phosphate => UDP-N-acetyl-alpha-D-glucosamine. UTP + N-Acetyl-alpha-D-glucosamine 1-phosphate <=> Diphosphate + UDP-N-acetyl-alpha-D-glucosamine (R00416, EC 2.7.7.23). Catalysed by bifunctional UDP-N-acetylglucosamine pyrophosphorylase / glucosamine-1-phosphate N-acetyltransferase: DA69_05435.
5) UDP-N-acetyl-alpha-D-glucosamine => UDP-N-acetyl-3-(1-carboxyvinyl)-D-glucosamine. Phosphoenolpyruvate + UDP-N-acetyl-alpha-D-glucosamine <=> UDP-N-acetyl-3-(1-carboxyvinyl)-D-glucosamine + Orthophosphate (R00660, EC 2.5.1.7). Catalysed by UDP-N-acetylglucosamine 1-carboxyvinyltransferase: DA69_07870.
6) UDP-N-acetyl-3-(1-carboxyvinyl)-D-glucosamine => UDP-N-acetylmuramate. UDP-N-acetylmuramate + NAD+ <=> UDP-N-acetyl-3-(1-carboxyvinyl)-D-glucosamine + NADH + H+ (R03191, EC 1.3.1.98). Catalysed by UDP-N-acetylmuramate dehydrogenase: DA69_01705. Alternatively: UDP-N-acetylmuramate + NADP+ <=> UDP-N-acetyl-3-(1-carboxyvinyl)-D-glucosamine + NADPH + H+ (R03192, EC 1.3.1.98). Catalysed by UDP-N-acetylmuramate dehydrogenase: DA69_01705.

## dTDP-L-Rha biosynthesis, Glc-1P => dTDP-L-Rha (module M00793, complete in this genome)
1) D-Glucose 1-phosphate => dTDP-glucose. dTTP + D-Glucose 1-phosphate <=> Diphosphate + dTDP-glucose (R02328, EC 2.7.7.24). Catalysed by glucose-1-phosphate thymidylyltransferase: DA69_00010, DA69_14035.
2) dTDP-glucose => dTDP-4-oxo-6-deoxy-D-glucose. dTDP-glucose <=> dTDP-4-oxo-6-deoxy-D-glucose + H2O (R06513, EC 4.2.1.46). Catalysed by dTDP-glucose 4,6-dehydratase: DA69_00110.
3) dTDP-4-oxo-6-deoxy-D-glucose <=> dTDP-4-dehydro-beta-L-rhamnose (R06514, EC 5.1.3.13). Catalysed by dTDP-4-dehydrorhamnose 3,5-epimerase: DA69_00105.
4) dTDP-4-dehydro-beta-L-rhamnose => dTDP-L-rhamnose. dTDP-L-rhamnose + NADP+ <=> dTDP-4-dehydro-beta-L-rhamnose + NADPH + H+ (R02777, EC 1.1.1.133). Catalysed by dTDP-4-dehydrorhamnose reductase: DA69_14030.

## UDP-Glc biosynthesis, Glc => UDP-Glc (module M00549, complete in this genome)
1) alpha-D-Glucose => alpha-D-Glucose 6-phosphate. ATP + alpha-D-Glucose <=> ADP + alpha-D-Glucose 6-phosphate (R01786, EC 2.7.1.2). Catalysed by glucokinase: DA69_10355.
2) alpha-D-Glucose 6-phosphate => D-Glucose 1-phosphate. D-Glucose 1-phosphate <=> alpha-D-Glucose 6-phosphate (R00959, EC 5.4.2.2). Catalysed by phosphomannomutase / phosphoglucomutase: DA69_13090.
3) D-Glucose 1-phosphate => UDP-glucose. UTP + D-Glucose 1-phosphate <=> Diphosphate + UDP-glucose (R00289, EC 2.7.7.9). Catalysed by UTP--glucose-1-phosphate uridylyltransferase: DA69_13065.

## GDP-Man biosynthesis, Fru-6P => GDP-Man (module M01000, complete in this genome)
1) D-Fructose 6-phosphate <=> D-Mannose 6-phosphate. D-Mannose 6-phosphate <=> D-Fructose 6-phosphate (R00772, EC 5.3.1.8). Catalysed by mannose-1-phosphate guanylyltransferase / mannose-6-phosphate isomerase: DA69_13995.
2) D-Mannose 6-phosphate <=> D-Mannose 1-phosphate (R01818, EC 5.4.2.8). Catalysed by phosphomannomutase / phosphoglucomutase: DA69_13090.
3) D-Mannose 1-phosphate => GDP-mannose. GTP + D-Mannose 1-phosphate <=> Diphosphate + GDP-mannose (R00885, EC 2.7.7.13). Catalysed by mannose-1-phosphate guanylyltransferase / mannose-6-phosphate isomerase: DA69_13995.

## UDP-GlcA/GalA biosynthesis, UDP-Glc => UDP-GlcA => UDP-GalA (module M00999, complete in this genome)
1) UDP-glucose => UDP-glucuronate. UDP-glucose + H2O + 2 NAD+ <=> UDP-glucuronate + 2 NADH + 2 H+ (R00286, EC 1.1.1.22). Catalysed by UDPglucose 6-dehydrogenase: DA69_00155.
2) UDP-glucuronate <=> UDP-D-galacturonate (R01385, EC 5.1.3.6). Catalysed by UDP-glucuronate 4-epimerase: DA69_11635.

## UDP-Galf biosynthesis, UDP-Glc => UDP-Galf (module M01004, complete in this genome)
1) UDP-glucose <=> UDP-alpha-D-galactose (R00291, EC 5.1.3.2). Catalysed by UDP-glucose 4-epimerase: DA69_14000.
2) UDP-alpha-D-galactose <=> UDP-alpha-D-galactofuranose (R00505, EC 5.4.99.9). Catalysed by UDP-galactopyranose mutase: DA69_04190.

## ADP-LDmanHep biosynthesis, sedoheptulose-7P => ADP-LDmanHep (module M00064, partly present)
1) Sedoheptulose 7-phosphate => D-glycero-beta-D-manno-Heptose 7-phosphate. Reaction R05645. No gene is listed for this step.
2) D-glycero-beta-D-manno-Heptose 7-phosphate => D-glycero-beta-D-manno-Heptose 1,7-bisphosphate. ATP + D-glycero-beta-D-manno-Heptose 7-phosphate <=> ADP + D-glycero-beta-D-manno-Heptose 1,7-bisphosphate (R05646, EC 2.7.1.167). Catalysed by D-beta-D-heptose 7-phosphate kinase / D-beta-D-heptose 1-phosphate adenosyltransferase: DA69_05395.
3) D-glycero-beta-D-manno-Heptose 1,7-bisphosphate => D-glycero-beta-D-manno-Heptose 1-phosphate. D-glycero-beta-D-manno-Heptose 1,7-bisphosphate + H2O <=> D-glycero-beta-D-manno-Heptose 1-phosphate + Orthophosphate (R05647, EC 3.1.3.82). Catalysed by D-glycero-D-manno-heptose 1,7-bisphosphate phosphatase: DA69_12540.
4) D-glycero-beta-D-manno-Heptose 1-phosphate => ADP-D-glycero-beta-D-manno-heptose. ATP + D-glycero-beta-D-manno-Heptose 1-phosphate <=> Diphosphate + ADP-D-glycero-beta-D-manno-heptose (R05644, EC 2.7.7.70). Catalysed by D-beta-D-heptose 7-phosphate kinase / D-beta-D-heptose 1-phosphate adenosyltransferase: DA69_05395.
5) ADP-D-glycero-beta-D-manno-heptose <=> ADP-L-glycero-beta-D-manno-heptose (R05176, EC 5.1.3.20). Catalysed by ADP-L-glycero-D-manno-heptose 6-epimerase: DA69_05400.

## CMP-KDO biosynthesis, ribulose-5P => CMP-KDO (module M00063, partly present)
1) D-Ribulose 5-phosphate => D-Arabinose 5-phosphate. D-Arabinose 5-phosphate <=> D-Ribulose 5-phosphate (R01530, EC 5.3.1.13). Catalysed by arabinose-5-phosphate isomerase: DA69_13800.
2) D-Arabinose 5-phosphate => 3-Deoxy-D-manno-octulosonate 8-phosphate. 3-Deoxy-D-manno-octulosonate 8-phosphate + Orthophosphate <=> Phosphoenolpyruvate + D-Arabinose 5-phosphate + H2O (R03254, EC 2.5.1.55). Catalysed by 2-dehydro-3-deoxyphosphooctonate aldolase (KDO 8-P synthase): DA69_05390.
3) 3-Deoxy-D-manno-octulosonate 8-phosphate => 3-Deoxy-D-manno-octulosonate. Reaction R03350. No gene is listed for this step.
4) 3-Deoxy-D-manno-octulosonate => CMP-3-deoxy-D-manno-octulosonate. CTP + 3-Deoxy-D-manno-octulosonate <=> Diphosphate + CMP-3-deoxy-D-manno-octulosonate (R03351, EC 2.7.7.38). Catalysed by 3-deoxy-manno-octulosonate cytidylyltransferase (CMP-KDO synthetase): DA69_10825.

## UDP-MurNAc biosynthesis, anhMurNAc => UDP-MurNAc (module M00996, partly present)
1) 1,6-Anhydro-N-acetyl-beta-muramate => N-Acetylmuramic acid 6-phosphate. ATP + 1,6-Anhydro-N-acetyl-beta-muramate + H2O <=> ADP + N-Acetylmuramic acid 6-phosphate (R12755, EC 2.7.1.170). Catalysed by anhydro-N-acetylmuramic acid kinase: DA69_05085.
2) N-Acetylmuramic acid 6-phosphate => N-Acetylmuramate. Reaction R11785. No gene is listed for this step.
3) N-Acetylmuramate => N-Acetylmuramic acid alpha-1-phosphate. N-Acetylmuramate + ATP <=> N-Acetylmuramic acid alpha-1-phosphate + ADP (R11024, EC 2.7.1.221). Catalysed by N-acetylmuramate 1-kinase: DA69_13295.
4) N-Acetylmuramic acid alpha-1-phosphate => UDP-N-acetylmuramate. N-Acetylmuramic acid alpha-1-phosphate + UTP <=> UDP-N-acetylmuramate + Diphosphate (R11025, EC 2.7.7.99). Catalysed by N-acetyl-alpha-D-muramate 1-phosphate uridylyltransferase: DA69_13290.

## Further reactions
  D-glycero-alpha-D-manno-Heptose 1,7-bisphosphate => D-glycero-alpha-D-manno-Heptose 1-phosphate. D-glycero-alpha-D-manno-Heptose 1,7-bisphosphate + H2O <=> D-glycero-alpha-D-manno-Heptose 1-phosphate + Orthophosphate (R09771, EC 3.1.3.83). Catalysed by D-glycero-D-manno-heptose 1,7-bisphosphate phosphatase: DA69_12540.
  UDP-D-xylose <=> UDP-L-arabinose. UDP-L-arabinose <=> UDP-D-xylose (R01473, EC 5.1.3.5). Catalysed by UDP-arabinose 4-epimerase: DA69_04200.
  alpha-D-Glucose 6-phosphate <=> D-Fructose 6-phosphate (R13199, EC 5.3.1.9). Catalysed by glucose-6-phosphate isomerase: DA69_11820.
  UDP-glucose => UDP-6-sulfoquinovose. UDP-glucose + Sulfite <=> UDP-6-sulfoquinovose + H2O (R05775, EC 3.13.1.1). Catalysed by UDP-sulfoquinovose synthase: DA69_13060.
  UDP-L-arabinose <=> UDP-L-arabinofuranose (R09009, EC 5.4.99.9). Catalysed by UDP-galactopyranose mutase: DA69_04190.
  N-Acetyl-D-glucosamine => N-Acetyl-alpha-D-glucosamine 1-phosphate. N-Acetyl-D-glucosamine + ATP <=> N-Acetyl-alpha-D-glucosamine 1-phosphate + ADP (R08968, EC 2.7.1.162, 2.7.1.-). Catalysed by N-acetylmuramate 1-kinase: DA69_13295.
  D-Fructose => D-Fructose 6-phosphate. ATP + D-Fructose <=> ADP + D-Fructose 6-phosphate (R00760, EC 2.7.1.4). Catalysed by fructokinase: DA69_02340.

## Modules complete in this genome
  UDP-Glc biosynthesis, Glc => UDP-Glc (M00549)
  dTDP-L-Rha biosynthesis, Glc-1P => dTDP-L-Rha (M00793)
  UDP-GlcNAc biosynthesis, prokaryotes, Fru-6P => UDP-GlcNAc (M00909)
  UDP-MurNAc biosynthesis, Fru-6P => UDP-MurNAc (M00995)
  UDP-GlcA/GalA biosynthesis, UDP-Glc => UDP-GlcA => UDP-GalA (M00999)
  UDP-Galf biosynthesis, UDP-Glc => UDP-Galf (M01004)
  GDP-Man biosynthesis, Fru-6P => GDP-Man (M01000)
